Pathway: Sulfur cycle - Pseudooceanicola spongiae
KEGG pathway pshq01320
Organism: Pseudooceanicola spongiae (Prokaryotes > Bacteria > Alphaproteobacteria > Pseudooceanicola)
Projected from a reference pathway through KEGG orthologs, so not all of it need apply to this organism.
Class: Pathway map

Sulfur is one of the six most common chemical elements CHNOPS that constitute living organisms. This map shows a biogeochemical cycle of sulfur compounds and how different microorganisms are responsible for chemical transformations under different environments including atmospheric, hydrospheric and lithospheric environments. Details of chemical reactions and responsible enzymes are shown in map00920 for Sulfur metabolism. Here chemical transformations are represented by KEGG modules, including sulfur reduction from elemental sulfur to hydrogen sulfide by sulfur-reducing bacteria and archaea, sulfide oxidation from hydrogen sulfide to elemental sulfur by sulfur-oxidizing phototrophs, sulfur oxidataion from thiosulfate to sulfate by sulfur-oxidizing chemotrophs, dissimilatory sulfate reduction by sulfate-reducing bacteria and archaea, and assimilatory sulfate reduction by both prokaryotes and eukaryotes excluding animals.

Assimilatory sulfate reduction, sulfate => H2S (module M00176, partly present):
(1) Sulfate => Adenylyl sulfate. Reaction R00529. No gene is listed for this step.
(2) Adenylyl sulfate => 3'-Phosphoadenylyl sulfate. Reaction R00509. No gene is listed for this step.
(3) 3'-Phosphoadenylyl sulfate => Sulfite. Thioredoxin + 3'-Phosphoadenylyl sulfate <=> Thioredoxin disulfide + Sulfite + Adenosine 3',5'-bisphosphate (R02021, EC 1.8.4.8). Catalysed by phosphoadenosine phosphosulfate reductase: F3W81_07015.
(4) Sulfite => Hydrogen sulfide. Hydrogen sulfide + 3 NADP+ + 3 H2O <=> Sulfite + 3 NADPH + 3 H+ (R00858, EC 1.8.1.2). Catalysed by sulfite reductase (NADPH) flavoprotein alpha-component: F3W81_03620, F3W81_14820; sulfite reductase (NADPH) hemoprotein beta-component: F3W81_07010.

Further reactions:
* Hydrogen sulfide => L-Cysteine. O-Acetyl-L-serine + Hydrogen sulfide <=> L-Cysteine + Acetate (R00897, EC 2.5.1.47). Catalysed by cysteine synthase: F3W81_04220, F3W81_05340.

Modules complete in this genome:
* Cysteine biosynthesis, serine => cysteine (M00021)
